One subsystem of KBase model GCF_001887285.1, a genome-scale metabolic model of Microbacterium paludicola: 3 reactions and 3 genes.
The model file names no subsystems; reactions are grouped by the subsystem or pathway that their identifiers have in BiGG, VMH, KEGG or MetaCyc, so a group may be only a fragment of its pathway.

- ATP + D-fructose-6-phosphate ⇌ ADP + H+ + D-fructose-1,6-bisphosphate in the cytosol. ATP:D-fructose-6-phosphate 1-phosphotransferase (EC 2.7.1.11), encoded by BO218_RS16050. KEGG R00756.
- H2O + D-fructose-1,6-bisphosphate → Phosphate + D-fructose-6-phosphate in the cytosol. D-Fructose-1,6-bisphosphate 1-phosphohydrolase (EC 3.1.3.11), encoded by BO218_RS02090. KEGG R00762.
- D-fructose-1,6-bisphosphate ⇌ Glycerone-phosphate + Glyceraldehyde3-phosphate in the cytosol. D-fructose-1,6-bisphosphate D-glyceraldehyde-3-phosphate-lyase (glycerone-phosphate-forming) (EC 4.1.2.13), encoded by BO218_RS02085. KEGG R01068.

Genes: BO218_RS16050, BO218_RS02090, BO218_RS02085

Subsystem: Methane metabolism